Organism: Homo sapiens
Category: Metabolite Pathway / Metabolic

## Summary
A triglyceride (TG, triacylglycerol, TAG, or triacylglyceride) is an ester derived from glycerol and three fatty acids. Triglycerides are the main constituents of body fat in humans and other animals, as well as vegetable fat. They are also present in the blood to enable the bidirectional transference of adipose fat and blood glucose from the liver, and are a major component of human skin oils. (Wikipedia) De novo biosynthesis of triglycerides is also known as the phosphatidic acid pathway, and it is mainly associated with the liver and adipose tissue. All membrane-localized enzymes are coloured dark green in the image. First, dihydroxyacetone phosphate (or glycerone phosphate) from glycolysis is used by the cytosolic enzyme glycerol-3-phosphate dehydrogenase [NAD(+)] to synthesize sn-glycerol 3-phosphate. Second, the mitochondrial outer membrane enzyme glycerol-3-phosphate acyltransferase esterifies an acyl-group to the sn-1 position of sn-glycerol 3-phosphate to form 1-acyl-sn-glycerol 3-phosphate (lysophosphatidic acid or LPA). The next three steps are localized to the endoplasmic reticulum membrane. The enzyme 1-acyl-sn-glycerol-3-phosphate acyltransferase converts LPA into phosphatidic acid (1,2-diacyl-sn-glycerol 3-phosphate) by esterifying an acyl-group to the sn-2 position of the glycerol backbone. Next, magnesium-dependent phosphatidate phosphatase catalyzes the conversion of phosphatidic acid into diacylglycerol. Last, the enzyme diacylglycerol O-acyltransferase synthesizes triacylglycerol from diacylglycerol and a fatty acyl-CoA.

## Proteins
Glycerol-3-phosphate acyltransferase 1, mitochondrial (GPAM, Q9HCL2); Glycerol-3-phosphate dehydrogenase [NAD(+)], cytoplasmic (GPD1, P21695); 1-acyl-sn-glycerol-3-phosphate acyltransferase alpha (AGPAT1, Q99943); Diacylglycerol O-acyltransferase 1 (DGAT1, O75907); Phosphatidate phosphatase LPIN1 (LPIN1, Q14693)

## Metabolites
Arachidonyl-CoA; Coenzyme A; DG(20:4(5Z,8Z,11Z,14Z)/22:0/0:0); Dihydroxyacetone phosphate; Docosadienoyl-CoA; Docosanoyl-CoA; Glycerol 3-phosphate; Hydrogen Ion; LPA(20:4(5Z,8Z,11Z,14Z)/0:0); NAD; NADH; PA(20:4(5Z,8Z,11Z,14Z)/22:0); Phosphate; TG(20:4(5Z,8Z,11Z,14Z)/22:0/22:2(13Z,16Z)); Water

## Reactions
1. NADH + Dihydroxyacetone phosphate + Hydrogen Ion => NAD + Glycerol 3-phosphate; catalyst: Glycerol-3-phosphate dehydrogenase [NAD(+)], cytoplasmic (GPD1)
2. Arachidonyl-CoA + Glycerol 3-phosphate => Coenzyme A + LPA(20:4(5Z,8Z,11Z,14Z)/0:0); catalyst: Glycerol-3-phosphate acyltransferase 1, mitochondrial (GPAM)
3. LPA(20:4(5Z,8Z,11Z,14Z)/0:0) + Docosanoyl-CoA => Coenzyme A + PA(20:4(5Z,8Z,11Z,14Z)/22:0); catalyst: 1-acyl-sn-glycerol-3-phosphate acyltransferase alpha (AGPAT1)
4. PA(20:4(5Z,8Z,11Z,14Z)/22:0) + Water => DG(20:4(5Z,8Z,11Z,14Z)/22:0/0:0) + Phosphate; catalyst: Phosphatidate phosphatase LPIN1 (LPIN1)
5. DG(20:4(5Z,8Z,11Z,14Z)/22:0/0:0) + Docosadienoyl-CoA => Coenzyme A + TG(20:4(5Z,8Z,11Z,14Z)/22:0/22:2(13Z,16Z)); catalyst: Diacylglycerol O-acyltransferase 1 (DGAT1)

## Linked pathways
Glycolysis via Dihydroxyacetone phosphate

## References
PMID 18238778, PMID 21873652, PMID 16214399, PMID 8944226, PMID 24549054, PMID 7772607, PMID 14702039, PMID 17974005

Pathway: De Novo Triacylglycerol Biosynthesis TG(20:4(5Z,8Z,11Z,14Z)/22:0/22:2(13Z,16Z)) (SMP0024767, PW025642)